Murein Recycling in Escherichia coli str. K-12 substr. MG1655
Subsystem of ijo1366_netrxn_irreversible (dmccloskey/SBaaS), a genome-scale metabolic model of Escherichia coli str. K-12 substr. MG1655. It holds 36 reactions and 28 genes.

1. D-alanine-D-alanine dipeptidase (ALAALAD), EC 3.4.13.22
   H2O + D-Alanyl-D-alanine -> 2 D-Alanine  (cytoplasm)
   Genes: ddpX

2. murein D,D-endopeptidase (murein3px4p) (periplasm) (MDDEP2pp)
   H2O + two disacharide linked murein units, tripeptide crosslinked tetrapeptide (A2pm->D-ala) (middle of chain) -> two linked disacharide tetrapeptide and tripeptide murein units (uncrosslinked, middle of chain)  (periplasm)
   Genes: dacB or mepA or pbpG

3. murein lytic transglycosylase (murein4p3p) (periplasm) (MLTGY2pp)
   two linked disacharide tetrapeptide and tripeptide murein units (uncrosslinked, middle of chain) -> N-Acetyl-D-glucosamine(anhydrous)N-Acetylmuramyl-tripeptide + N-Acetyl-D-glucosamine(anhydrous)N-Acetylmuramyl-tetrapeptide  (periplasm)
   Genes: emtA or mltF or mltC or slt or mltA or mltB

4. N-Acetyl-D-glucosamine(anhydrous)N-Acetylmuramyl-tripeptide amidase (periplasm) (AGM3PApp)
   N-Acetyl-D-glucosamine(anhydrous)N-Acetylmuramyl-tripeptide + H2O -> L-alanine-D-glutamate-meso-2,6-diaminoheptanedioate + N-Acetyl-D-glucosamine(anhydrous)N-Acetylmuramic acid  (periplasm)
   Genes: amiA or amiC or amiB

5. tripeptide (LalaDgluMdap) transport via ABC system (periplasm) (3PEPTabcpp)
   H2O [cytoplasm] + L-alanine-D-glutamate-meso-2,6-diaminoheptanedioate [periplasm] + ATP [cytoplasm] -> ADP [cytoplasm] + H+ [cytoplasm] + Phosphate [cytoplasm] + L-alanine-D-glutamate-meso-2,6-diaminoheptanedioate [cytoplasm]
   Genes: mppA and oppB and oppC and oppD and oppF

6. L-alanyl-gamma-D-glutamyl-meso-diaminopimelate hydrolase (LADGMDH)
   L-alanine-D-glutamate-meso-2,6-diaminoheptanedioate + H2O -> meso-2,6-Diaminoheptanedioate + L-alanine-D-glutamate  (cytoplasm)
   Genes: mpaA

7. L-alanyl-gamma-glutamate epimerase (ALAGLUE), EC 5.1.1.20
   L-alanine-D-glutamate -> L-alanine-L-glutamate  (cytoplasm)
   Genes: ycjG

8. L-alanyl-gamma-L-glutamate peptidase (LALGP), EC 3.4.13.18
   L-alanine-L-glutamate + H2O -> L-Glutamate + L-Alanine  (cytoplasm)
   Genes: pepD

9. ALAGLUE_reverse
   L-alanine-L-glutamate -> L-alanine-D-glutamate  (cytoplasm)
   Genes: ycjG

10. GlcNAc-anhMurNAc transport in via proton symport (periplasm) (AGMt2pp)
   H+ [periplasm] + N-Acetyl-D-glucosamine(anhydrous)N-Acetylmuramic acid [periplasm] -> H+ [cytoplasm] + N-Acetyl-D-glucosamine(anhydrous)N-Acetylmuramic acid [cytoplasm]
   Genes: ampG

11. N-Acetyl-D-glucosamine(anhydrous)N-Acetylmuramyl beta -1,4-N-acetylglucosaminidase (AGMH)
   H2O + N-Acetyl-D-glucosamine(anhydrous)N-Acetylmuramic acid -> 1,6-anhydrous-N-Acetylmuramate + N-Acetyl-D-glucosamine  (cytoplasm)
   Genes: nagZ

12. N-acetylglucosamine kinase (ACGAMK), EC 2.7.1.59
   N-Acetyl-D-glucosamine + ATP -> ADP + H+ + N-Acetyl-D-glucosamine 6-phosphate  (cytoplasm)
   Genes: nagK

13. 1,6-anhydrous-N-Acetylmuramate kinase (ANHMK)
   1,6-anhydrous-N-Acetylmuramate + H2O + ATP -> ADP + H+ + N-acetylmuramate 6-phosphate  (cytoplasm)
   Genes: anmK

14. GlcNAc-anhMurNAc tripeptide transport in via proton symport (periplasm) (AGM3Pt2pp)
   N-Acetyl-D-glucosamine(anhydrous)N-Acetylmuramyl-tripeptide [periplasm] + H+ [periplasm] -> H+ [cytoplasm] + N-Acetyl-D-glucosamine(anhydrous)N-Acetylmuramyl-tripeptide [cytoplasm]
   Genes: ampG

15. N-Acetyl-D-glucosamine(anhydrous)N-Acetylmuramyl-tripeptide amidase (AGM3PA)
   H2O + N-Acetyl-D-glucosamine(anhydrous)N-Acetylmuramyl-tripeptide -> L-alanine-D-glutamate-meso-2,6-diaminoheptanedioate + N-Acetyl-D-glucosamine(anhydrous)N-Acetylmuramic acid  (cytoplasm)
   Genes: ampD

16. N-Acetyl-D-glucosamine(anhydrous)N-Acetylmuramyl-tripeptide beta -1,4-N-acetylglucosaminidase (AGM3PH)
   H2O + N-Acetyl-D-glucosamine(anhydrous)N-Acetylmuramyl-tripeptide -> 1,6-anhydrous-N-Acetylmuramyl-tripeptide + N-Acetyl-D-glucosamine  (cytoplasm)
   Genes: nagZ

17. anhydrous-N-Acetylmuramyl-tripeptide amidase (AM3PA)
   1,6-anhydrous-N-Acetylmuramyl-tripeptide + H2O -> 1,6-anhydrous-N-Acetylmuramate + L-alanine-D-glutamate-meso-2,6-diaminoheptanedioate  (cytoplasm)
   Genes: ampD

18. N-Acetyl-D-glucosamine(anhydrous)N-Acetylmuramyl-tetrapeptide amidase (periplasm) (AGM4PApp)
   N-Acetyl-D-glucosamine(anhydrous)N-Acetylmuramyl-tetrapeptide + H2O -> L-alanine-D-glutamate-meso-2,6-diaminoheptanedioate-D-alanine + N-Acetyl-D-glucosamine(anhydrous)N-Acetylmuramic acid  (periplasm)
   Genes: amiA or amiC or amiB

19. tetrapeptide L,D-carboxypeptidase (periplasm) (4PCPpp)
   H2O + L-alanine-D-glutamate-meso-2,6-diaminoheptanedioate-D-alanine -> L-alanine-D-glutamate-meso-2,6-diaminoheptanedioate + D-Alanine  (periplasm)

20. tetrapeptide (LalaDgluMdapDala) transport via ABC system (periplasm) (4PEPTabcpp)
   L-alanine-D-glutamate-meso-2,6-diaminoheptanedioate-D-alanine [periplasm] + H2O [cytoplasm] + ATP [cytoplasm] -> ADP [cytoplasm] + H+ [cytoplasm] + Phosphate [cytoplasm] + L-alanine-D-glutamate-meso-2,6-diaminoheptanedioate-D-alanine [cytoplasm]
   Genes: oppA and oppB and oppC and oppD and oppF

21. tetrapeptide L,D-carboxypeptidase (4PCP)
   L-alanine-D-glutamate-meso-2,6-diaminoheptanedioate-D-alanine + H2O -> L-alanine-D-glutamate-meso-2,6-diaminoheptanedioate + D-Alanine  (cytoplasm)
   Genes: ldcA

22. N-Acetyl-D-glucosamine(anhydrous)N-Acetylmuramyl-tetrapeptide L,D-carboxypeptidase (periplasmic) (AGM4PCPpp)
   N-Acetyl-D-glucosamine(anhydrous)N-Acetylmuramyl-tetrapeptide + H2O -> N-Acetyl-D-glucosamine(anhydrous)N-Acetylmuramyl-tripeptide + D-Alanine  (periplasm)

23. GlcNAc-anhMurNAc tetrapeptide transport in via proton symport (periplasm) (AGM4Pt2pp)
   N-Acetyl-D-glucosamine(anhydrous)N-Acetylmuramyl-tetrapeptide [periplasm] + H+ [periplasm] -> H+ [cytoplasm] + N-Acetyl-D-glucosamine(anhydrous)N-Acetylmuramyl-tetrapeptide [cytoplasm]
   Genes: ampG

24. N-Acetyl-D-glucosamine(anhydrous)N-Acetylmuramyl-tetrapeptide amidase (AGM4PA)
   H2O + N-Acetyl-D-glucosamine(anhydrous)N-Acetylmuramyl-tetrapeptide -> L-alanine-D-glutamate-meso-2,6-diaminoheptanedioate-D-alanine + N-Acetyl-D-glucosamine(anhydrous)N-Acetylmuramic acid  (cytoplasm)
   Genes: ampD

25. N-Acetyl-D-glucosamine(anhydrous)N-Acetylmuramyl-tetrapeptide L,D-carboxypeptidase (AGM4PCP)
   H2O + N-Acetyl-D-glucosamine(anhydrous)N-Acetylmuramyl-tetrapeptide -> D-Alanine + N-Acetyl-D-glucosamine(anhydrous)N-Acetylmuramyl-tripeptide  (cytoplasm)
   Genes: ldcA

26. N-Acetyl-D-glucosamine(anhydrous)N-Acetylmuramyl-tetrapeptide beta -1,4-N-acetylglucosaminidase (AGM4PH)
   H2O + N-Acetyl-D-glucosamine(anhydrous)N-Acetylmuramyl-tetrapeptide -> N-Acetyl-D-glucosamine + 1,6-anhydrous-N-Acetylmuramyl-tetrapeptide  (cytoplasm)
   Genes: nagZ

27. anhydrous-N-Acetylmuramyl-tetrapeptide amidase (AM4PA)
   H2O + 1,6-anhydrous-N-Acetylmuramyl-tetrapeptide -> 1,6-anhydrous-N-Acetylmuramate + L-alanine-D-glutamate-meso-2,6-diaminoheptanedioate-D-alanine  (cytoplasm)
   Genes: ampD

28. anhydrous-N-Acetylmuramyl-tetrapeptide L,D-carboxypeptidase (AM4PCP)
   H2O + 1,6-anhydrous-N-Acetylmuramyl-tetrapeptide -> 1,6-anhydrous-N-Acetylmuramyl-tripeptide + D-Alanine  (cytoplasm)
   Genes: ldcA

29. murein D,D-endopeptidase (murein5px4p) (periplasm) (MDDEP3pp)
   H2O + two disacharide linked murein units, pentapeptide crosslinked tetrapeptide (A2pm->D-ala) (middle of chain) -> two linked disacharide pentapeptide and tetrapeptide murein units (uncrosslinked, middle of chain)  (periplasm)
   Genes: dacB or mepA or pbpG

30. murein D,D-endopeptidase (murein4px4px4p) (periplasm) (MDDEP4pp)
   H2O + three disacharide linked murein units (tetrapeptide crosslinked tetrapeptide (A2pm->D-ala) & tetrapeptide corsslinked tetrapeptide (A2pm->D-ala)) (middle of chain) -> three disacharide linked murein units (tetrapeptide crosslinked tetrapeptide (A2pm->D-ala), one uncrosslinked tetrapaptide) (middle of chain)  (periplasm)
   Genes: dacB or mepA or pbpG

31. murein lytic transglycosylase (murein4px4p4p) (periplasm) (MLTGY4pp)
   three disacharide linked murein units (tetrapeptide crosslinked tetrapeptide (A2pm->D-ala), one uncrosslinked tetrapaptide) (middle of chain) -> N-Acetyl-D-glucosamine(anhydrous)N-Acetylmuramyl-tetrapeptide + two disacharide linked murein units, tetrapeptide corsslinked tetrapeptide (A2pm->D-ala) (middle of chain)  (periplasm)
   Genes: mltB or emtA or mltC or mltF or slt or mltA

32. murein D,D-endopeptidase (murein4px4p) (periplasm) (MDDEP1pp)
   two disacharide linked murein units, tetrapeptide corsslinked tetrapeptide (A2pm->D-ala) (middle of chain) + H2O -> two linked disacharide tetrapeptide murein units (uncrosslinked, middle of chain)  (periplasm)
   Genes: dacB or mepA or pbpG

33. murein lytic transglycosylase (murein4p4p) (periplasm) (MLTGY1pp)
   two linked disacharide tetrapeptide murein units (uncrosslinked, middle of chain) -> 2 N-Acetyl-D-glucosamine(anhydrous)N-Acetylmuramyl-tetrapeptide  (periplasm)
   Genes: mltF or mltC or slt or mltA or mltB or emtA

34. murein L,D-endopeptidase (murein3px3p) (periplasm) (MLDEP1pp)
   two disacharide linked murein units, tripeptide crosslinked tripeptide (A2pm->A2pm) (middle of chain) + H2O -> two linked disacharide tripeptide murein units (uncrosslinked, middle of chain)  (periplasm)

35. murein lytic transglycosylase (murein3p3p) (periplasm) (MLTGY3pp)
   two linked disacharide tripeptide murein units (uncrosslinked, middle of chain) -> 2 N-Acetyl-D-glucosamine(anhydrous)N-Acetylmuramyl-tripeptide  (periplasm)
   Genes: emtA or mltC or mltF or slt or mltA or mltB

36. murein L,D-endopeptidase (murein5px3p) (periplasm) (MLDEP2pp)
   H2O + two disacharide linked murein units, pentapeptide corsslinked tripeptide (A2pm->A2pm) (middle of chain) -> two linked disacharide pentapeptide and tripeptide murein units (uncrosslinked, middle of chain)  (periplasm)

Genes: mppA, oppB, oppC, oppD, oppF, ldcA, oppA, nagK, ampD, amiA, amiC, amiB, nagZ, ampG, ddpX, ycjG, anmK, mpaA, pepD, dacB, mepA, pbpG, mltF, mltC, slt, mltA, mltB, emtA